# Metabolic pathways - Candidatus Tenderia electrophaga (part 7 of 7)
KEGG pathway tee01100
Organism: Candidatus Tenderia electrophaga (Prokaryotes > Bacteria > other Gammaproteobacteria > Tenderia)
Genes are placed on KEGG's reference pathway by orthology. The organism may not use every step.

Further reactions
- HCO3- <=> CO2. HCO3- + H+ <=> CO2 + H2O (R10092, EC 4.2.1.1). Catalysed by carbonic anhydrase: Tel_05855; carbonic anhydrase: Tel_02315; carbonic anhydrase: Tel_03310.
- Maltose <=> D-Glucose. Maltose + H2O <=> 2 D-Glucose (R00028, EC 3.2.1.20). Catalysed by alpha-glucosidase: Tel_09245.
- Maltose <=> D-Glucose. Amylose + n D-Glucose <=> n Maltose (R05196, EC 2.4.1.25). Catalysed by 4-alpha-glucanotransferase: Tel_05105.
- S-Adenosyl-L-homocysteine <=> S-Inosyl-L-homocysteine. S-Adenosyl-L-homocysteine + H2O <=> S-Inosyl-L-homocysteine + Ammonia (R00193, EC 3.5.4.28). Catalysed by 5-methylthioadenosine/S-adenosylhomocysteine deaminase: Tel_08445.
- 7,8-Dihydrobiopterin <=> Biopterin. 7,8-Dihydrobiopterin + NADP+ <=> Biopterin + NADPH + H+ (R12644, EC 1.5.1.33). Catalysed by pteridine reductase: Tel_14965.
- Tetrahydrobiopterin <=> Biopterin. Tetrahydrobiopterin + 2 NADP+ <=> Biopterin + 2 NADPH + 2 H+ (R01812, EC 1.5.1.33). Catalysed by pteridine reductase: Tel_14965.
- 4a-Hydroxytetrahydrobiopterin <=> Dihydrobiopterin. 4a-Hydroxytetrahydrobiopterin <=> Dihydrobiopterin + H2O (R04734, EC 4.2.1.96). Catalysed by 4a-hydroxytetrahydrobiopterin dehydratase: Tel_03340, Tel_07530, Tel_15525.
- Tetrahydrobiopterin <=> 7,8-Dihydrobiopterin. Tetrahydrobiopterin + NADP+ <=> 7,8-Dihydrobiopterin + NADPH + H+ (R11765, EC 1.5.1.3, 1.5.1.33). Catalysed by dihydrofolate reductase: Tel_14360; pteridine reductase: Tel_14965.
- O-Acetyl-L-serine <=> S-Sulfo-L-cysteine. O-Acetyl-L-serine + Thiosulfate <=> S-Sulfo-L-cysteine + Acetate (R03132, EC 2.5.1.144). Catalysed by S-sulfo-L-cysteine synthase (O-acetyl-L-serine-dependent): Tel_08680.
- Reduced FMN <=> Prenylated FMNH2. Dimethylallyl phosphate + Reduced FMN <=> Prenylated FMNH2 + Orthophosphate (R11225, EC 2.5.1.129). Catalysed by flavin prenyltransferase: Tel_14085.
- Methylamine <=> N-Methyl-L-glutamate. Methylamine + L-Glutamate <=> Ammonia + N-Methyl-L-glutamate (R01586, EC 2.1.1.21). Catalysed by methylamine---glutamate N-methyltransferase subunit C: Tel_14685.
- Molybdoenzyme molybdenum cofactor <=> Guanylyl molybdenum cofactor. Molybdoenzyme molybdenum cofactor + GTP <=> Guanylyl molybdenum cofactor + Diphosphate (R11581, EC 2.7.7.77). Catalysed by molybdenum cofactor guanylyltransferase: Tel_12020.
- Sarcosine <=> Betaine. 2 S-Adenosyl-L-methionine + Sarcosine <=> 2 S-Adenosyl-L-homocysteine + Betaine (R10061, EC 2.1.1.157). Catalysed by sarcosine/dimethylglycine N-methyltransferase: Tel_06785.
- Propanoate <=> Propanoyl-CoA. ATP + Propanoate + CoA <=> AMP + Diphosphate + Propanoyl-CoA (R00925, EC 6.2.1.1). Catalysed by acetyl-CoA synthetase: Tel_10300.
- Propanoate <=> Propanoyl phosphate. ATP + Propanoate <=> ADP + Propanoyl phosphate (R01353, EC 2.7.2.1). Catalysed by acetate kinase: Tel_08300.
- D-Tagatose 6-phosphate <=> D-Tagatose 1,6-bisphosphate. D-Tagatose 6-phosphate + ATP <=> D-Tagatose 1,6-bisphosphate + ADP (R03236, EC 2.7.1.11). Catalysed by 6-phosphofructokinase 2: Tel_12800; ATP-dependent phosphofructokinase / diphosphate-dependent phosphofructokinase: Tel_02230.
- D-Tagatose 6-phosphate <=> D-Tagatose 1,6-bisphosphate. CTP + D-Tagatose 6-phosphate <=> CDP + D-Tagatose 1,6-bisphosphate (R03237, EC 2.7.1.11). Catalysed by 6-phosphofructokinase 2: Tel_12800.
- D-Tagatose 6-phosphate <=> D-Tagatose 1,6-bisphosphate. UTP + D-Tagatose 6-phosphate <=> UDP + D-Tagatose 1,6-bisphosphate (R03238, EC 2.7.1.11). Catalysed by 6-phosphofructokinase 2: Tel_12800.
- D-Tagatose 6-phosphate <=> D-Tagatose 1,6-bisphosphate. ITP + D-Tagatose 6-phosphate <=> IDP + D-Tagatose 1,6-bisphosphate (R03239, EC 2.7.1.11). Catalysed by 6-phosphofructokinase 2: Tel_12800.
- myo-Inositol 4-phosphate <=> myo-Inositol. myo-Inositol 4-phosphate + H2O <=> myo-Inositol + Orthophosphate (R01186, EC 3.1.3.25). Catalysed by myo-inositol-1(or 4)-monophosphatase: Tel_01000, Tel_11090.
- N-Carbamoylputrescine <=> Putrescine. N-Carbamoylputrescine + H2O <=> Putrescine + CO2 + Ammonia (R01152, EC 3.5.1.53). Catalysed by N-carbamoylputrescine amidase: Tel_08220.
- N-Methylhydantoin <=> N-Carbamoylsarcosine. ATP + N-Methylhydantoin + 2 H2O <=> ADP + Orthophosphate + N-Carbamoylsarcosine (R03187, EC 3.5.2.14). Catalysed by N-methylhydantoinase A: Tel_00370; N-methylhydantoinase B: Tel_13435.
- L-Glutamate 5-semialdehyde <=> L-Glutamate. L-Glutamate 5-semialdehyde + NAD+ + H2O <=> L-Glutamate + NADH + H+ (R00245, EC 1.2.1.88). Catalysed by RHH-type transcriptional regulator, proline utilization regulon repressor / proline dehydrogenase / delta 1-pyrroline-5-carboxylate dehydrogenase: Tel_09875.
- 3'-Phosphoadenylyl sulfate <=> Adenylyl sulfate. 3'-Phosphoadenylyl sulfate + H2O <=> Adenylyl sulfate + Orthophosphate (R00508, EC 3.1.3.7). Catalysed by 3'(2'), 5'-bisphosphate nucleotidase: Tel_03235.
- sn-Glycerol 3-phosphate <=> Glycerone phosphate. sn-Glycerol 3-phosphate + NAD+ <=> Glycerone phosphate + NADH + H+ (R00842, EC 1.1.1.94). Catalysed by glycerol-3-phosphate dehydrogenase (NAD(P)+): Tel_16120.
- sn-Glycerol 3-phosphate <=> Glycerone phosphate. sn-Glycerol 3-phosphate + NADP+ <=> Glycerone phosphate + NADPH + H+ (R00844, EC 1.1.1.94). Catalysed by glycerol-3-phosphate dehydrogenase (NAD(P)+): Tel_16120.
- sn-Glycerol 3-phosphate <=> Glycerol. ATP + Glycerol <=> ADP + sn-Glycerol 3-phosphate (R00847, EC 2.7.1.30). Catalysed by glycerol kinase: Tel_09890.
- sn-Glycerol 3-phosphate <=> 1-Acyl-sn-glycerol 3-phosphate. Acyl phosphate + sn-Glycerol 3-phosphate <=> 1-Acyl-sn-glycerol 3-phosphate + Orthophosphate (R12241, EC 2.3.1.275). Catalysed by acyl phosphate:glycerol-3-phosphate acyltransferase: Tel_14950.
- 1-Organyl-2-lyso-sn-glycero-3-phosphocholine <=> 1-Radyl-2-acyl-sn-glycero-3-phosphocholine. 1-Radyl-2-acyl-sn-glycero-3-phosphocholine + H2O <=> 1-Organyl-2-lyso-sn-glycero-3-phosphocholine + Carboxylate (R07387, EC 3.1.1.4). Catalysed by phospholipase A1/A2: Tel_02660.
- 1,2-Diacyl-sn-glycerol <=> Phosphatidate. ATP + 1,2-Diacyl-sn-glycerol <=> ADP + Phosphatidate (R02240, EC 2.7.1.107). Catalysed by diacylglycerol kinase (ATP): Tel_01890.
- 1,2-Diacyl-sn-glycerol <=> 1,2-Diacyl-3-alpha-D-glucosyl-sn-glycerol. UDP-glucose + 1,2-Diacyl-sn-glycerol <=> UDP + 1,2-Diacyl-3-alpha-D-glucosyl-sn-glycerol (R10850, EC 2.4.1.337). Catalysed by 1,2-diacylglycerol 3-alpha-glucosyltransferase: Tel_03140.
- 3-(Methylthio)propanoate <=> 1,2-Dihydroxy-5-(methylthio)pent-1-en-3-one. 1,2-Dihydroxy-5-(methylthio)pent-1-en-3-one + Oxygen <=> 3-(Methylthio)propanoate + Formate + CO (R07363, EC 1.13.11.53). Catalysed by 1,2-dihydroxy-3-keto-5-methylthiopentene dioxygenase: Tel_07800.
- Phosphatidylethanolamine <=> Phosphatidate. Phosphatidylethanolamine + H2O <=> Ethanolamine + Phosphatidate (R02051, EC 3.1.4.4). Catalysed by phospholipase D1/2: Tel_01060.
- CDP-diacylglycerol <=> Phosphatidylglycerophosphate. CDP-diacylglycerol + sn-Glycerol 3-phosphate <=> CMP + Phosphatidylglycerophosphate (R01801, EC 2.7.8.5). Catalysed by CDP-diacylglycerol---glycerol-3-phosphate 3-phosphatidyltransferase: Tel_08785.
- Phosphatidylglycerophosphate <=> Phosphatidylglycerol. Phosphatidylglycerophosphate + H2O <=> Phosphatidylglycerol + Orthophosphate (R02029, EC 3.1.3.27). Catalysed by phosphatidylglycerophosphatase A: Tel_01215.
- CDP-diacylglycerol + Phosphatidylglycerol <=> Cardiolipin. Phosphatidylglycerol + CDP-diacylglycerol <=> Cardiolipin + CMP (R02030, EC 2.7.8.41). Catalysed by cardiolipin synthase (CMP-forming): Tel_04725.
- Cardiolipin <=> Phosphatidylglycerol. 2 Phosphatidylglycerol <=> Cardiolipin + Glycerol (R07390, EC 2.7.8.-). Catalysed by cardiolipin synthase A/B: Tel_11700, Tel_14100.
- Cardiolipin <=> Phosphatidylglycerol. Phosphatidylglycerol + Phosphatidylethanolamine <=> Cardiolipin + Ethanolamine (R11062, EC 2.7.8.-). Catalysed by cardiolipin synthase C: Tel_04305.
- D-Glucose 6-phosphate <=> D-Glucose. ATP + D-Glucose <=> ADP + D-Glucose 6-phosphate (R00299, EC 2.7.1.2). Catalysed by glucokinase: Tel_14380.
- D-Glucose 6-phosphate <=> D-Fructose 6-phosphate (R00771, EC 5.3.1.9). Catalysed by glucose-6-phosphate isomerase: pgi.
- D-Ornithine <=> 5-Amino-2-oxopentanoic acid. D-Ornithine + 2-Oxo acid <=> 5-Amino-2-oxopentanoic acid + D-Amino acid (R02459, EC 2.6.1.21). Catalysed by D-alanine transaminase: Tel_15090.
- Glutathione <=> Cys-Gly. Glutathione + H2O <=> Cys-Gly + L-Glutamate (R00494, EC 3.4.19.13). Catalysed by gamma-glutamyltranspeptidase / glutathione hydrolase: Tel_00530.
- Cys-Gly <=> Glycine + L-Cysteine. Cys-Gly + H2O <=> L-Cysteine + Glycine (R00899, EC 3.4.11.1, 3.4.11.2). Catalysed by leucyl aminopeptidase: Tel_04360; aminopeptidase N: pepN (Tel_07820).
- Glutathione <=> (5-L-Glutamyl)-L-amino acid. Glutathione + L-Amino acid <=> Cys-Gly + (5-L-Glutamyl)-L-amino acid (R01262, EC 2.3.2.2). Catalysed by gamma-glutamyltranspeptidase / glutathione hydrolase: Tel_00530.
- R-S-Glutathione <=> R-S-Cysteinylglycine. R-S-Glutathione + H2O <=> R-S-Cysteinylglycine + L-Glutamate (R03916, EC 2.3.2.2). Catalysed by gamma-glutamyltranspeptidase / glutathione hydrolase: Tel_00530.
- R-S-Cysteinylglycine <=> S-Substituted L-cysteine. R-S-Cysteinylglycine + H2O <=> S-Substituted L-cysteine + Glycine (R04951, EC 3.4.11.1, 3.4.11.2). Catalysed by leucyl aminopeptidase: Tel_04360; aminopeptidase N: pepN.
- Glutathione disulfide <=> Glutathione. 2 Glutathione + NADP+ <=> Glutathione disulfide + NADPH + H+ (R00115, EC 1.8.1.7). Catalysed by glutathione reductase (NADPH): Tel_02270.
- Glutathione disulfide <=> Glutathione. Hydrogen peroxide + 2 Glutathione <=> Glutathione disulfide + 2 H2O (R00274, EC 1.11.1.9). Catalysed by glutathione peroxidase: Tel_05985.
- Peptide <=> L-Proline. Peptide + H2O <=> L-Proline + Peptide (R00135, EC 3.4.11.5). Catalysed by proline iminopeptidase: Tel_02780.
- L-Asparagine <=> L-Aspartate. ATP + L-Aspartate + L-Glutamine + H2O <=> AMP + Diphosphate + L-Asparagine + L-Glutamate (R00578, EC 6.3.5.4). Catalysed by asparagine synthase (glutamine-hydrolysing): Tel_05925, Tel_13665.
- ITP <=> IMP. ITP + H2O <=> IMP + Diphosphate (R00720, EC 3.6.1.66). Catalysed by XTP/dITP diphosphohydrolase: Tel_00235; nucleoside triphosphate diphosphatase: Tel_01945.
- ITP <=> IDP. ATP + IDP <=> ADP + ITP (R00722, EC 2.7.4.6). Catalysed by nucleoside-diphosphate kinase: Tel_11030.
- Sucrose 6'-phosphate <=> UDP-glucose. UDP-glucose + D-Fructose 6-phosphate <=> UDP + Sucrose 6'-phosphate (R00766, EC 2.4.1.14). Catalysed by sucrose-phosphate synthase: Tel_08340.
- P1,P4-Bis(5'-uridyl) tetraphosphate <=> UTP. P1,P4-Bis(5'-uridyl) tetraphosphate + H2O <=> UTP + UMP (R00969, EC 3.6.1.17). Catalysed by bis(5'-nucleosidyl)-tetraphosphatase: Tel_03045.
- ADP-ribose <=> D-Ribose 5-phosphate. ADP-ribose + H2O <=> AMP + D-Ribose 5-phosphate (R01054, EC 3.6.1.13, 3.6.1.-). Catalysed by ADP-ribose diphosphatase: nudF (Tel_05280); ADP compounds hydrolase: Tel_03230.
- P1,P4-Bis(5'-guanosyl) tetraphosphate <=> GTP. P1,P4-Bis(5'-guanosyl) tetraphosphate + H2O <=> GTP + GMP (R01232, EC 3.6.1.17). Catalysed by bis(5'-nucleosidyl)-tetraphosphatase: Tel_03045.
- Acyl-[acyl-carrier protein] <=> trans-2,3-Dehydroacyl-[acyl-carrier protein]. Acyl-[acyl-carrier protein] + NADP+ <=> trans-2,3-Dehydroacyl-[acyl-carrier protein] + NADPH + H+ (R01404, EC 1.3.1.10). Catalysed by enoyl-[acyl-carrier protein] reductase I: Tel_10425.
- Cob(I)alamin <=> Cobamide coenzyme. ATP + Cob(I)alamin <=> Triphosphate + Cobamide coenzyme (R01492, EC 2.5.1.17). Catalysed by cob(I)alamin adenosyltransferase: Tel_00920; cob(I)alamin adenosyltransferase: Tel_06835.
- Deoxycytidine <=> dCMP. dCMP + H2O <=> Deoxycytidine + Orthophosphate (R01664, EC 3.1.3.5). Catalysed by 5'/3'-nucleotidase: Tel_06340.
- (R)-S-Lactoylglutathione <=> (R)-Lactate. (R)-S-Lactoylglutathione + H2O <=> Glutathione + (R)-Lactate (R01736, EC 3.1.2.6). Catalysed by hydroxyacylglutathione hydrolase: Tel_13125, Tel_15805.
- O-Acetyl-L-homoserine <=> L-Homoserine. Acetyl-CoA + L-Homoserine <=> CoA + O-Acetyl-L-homoserine (R01776, EC 2.3.1.31). Catalysed by homoserine O-succinyltransferase/O-acetyltransferase: Tel_03000.
- Arachidonate <=> Phosphatidylcholine. Phosphatidylcholine + H2O <=> 1-Acyl-sn-glycero-3-phosphocholine + Arachidonate (R01317, EC 3.1.1.4). Catalysed by phospholipase A1/A2: Tel_02660.
- Nicotinamide-beta-riboside <=> Nicotinamide D-ribonucleotide. Nicotinamide D-ribonucleotide + H2O <=> Nicotinamide-beta-riboside + Orthophosphate (R02323, EC 3.1.3.5). Catalysed by 5'/3'-nucleotidase: Tel_06340.
- Nicotinamide D-ribonucleotide <=> NAD+. NAD+ + H2O <=> AMP + Nicotinamide D-ribonucleotide (R00103, EC 3.6.1.9). Catalysed by nucleoside triphosphate diphosphatase: Tel_01945.
- Nicotinamide D-ribonucleotide <=> NAD+. ATP + Nicotinamide D-ribonucleotide <=> Diphosphate + NAD+ (R00137, EC 2.7.7.18). Catalysed by nicotinate-nucleotide adenylyltransferase: Tel_02160.
- Nicotinamide D-ribonucleotide <=> Nicotinate D-ribonucleotide. Nicotinamide D-ribonucleotide + H2O <=> Nicotinate D-ribonucleotide + Ammonia (R02322, EC 3.5.1.42). Catalysed by nicotinamide-nucleotide amidase: Tel_12910.
- Deoxyuridine <=> dUMP. dUMP + H2O <=> Deoxyuridine + Orthophosphate (R02102, EC 3.1.3.5). Catalysed by 5'/3'-nucleotidase: Tel_06340.
- Deoxyuridine <=> Uracil. Deoxyuridine + Orthophosphate <=> Uracil + 2-Deoxy-D-ribose 1-phosphate (R02484, EC 2.4.2.4). Catalysed by thymidine phosphorylase: Tel_04865.
- (R)-S-Lactoylglutathione <=> Methylglyoxal. (R)-S-Lactoylglutathione <=> Glutathione + Methylglyoxal (R02530, EC 4.4.1.5). Catalysed by lactoylglutathione lyase: Tel_04610.
- beta-D-Fructose 6-phosphate <=> alpha-D-Glucose 6-phosphate. alpha-D-Glucose 6-phosphate <=> beta-D-Fructose 6-phosphate (R02740, EC 5.3.1.9). Catalysed by glucose-6-phosphate isomerase: pgi.
- 3-Oxoacyl-[acyl-carrier protein] <=> (3R)-3-Hydroxyacyl-[acyl-carrier protein]. (3R)-3-Hydroxyacyl-[acyl-carrier protein] + NADP+ <=> 3-Oxoacyl-[acyl-carrier protein] + NADPH + H+ (R02767, EC 1.1.1.100). Catalysed by 3-oxoacyl-[acyl-carrier protein] reductase: fabG.
- (3R)-3-Hydroxyacyl-[acyl-carrier protein] <=> trans-2,3-Dehydroacyl-[acyl-carrier protein]. (3R)-3-Hydroxyacyl-[acyl-carrier protein] <=> trans-2,3-Dehydroacyl-[acyl-carrier protein] + H2O (R10208, EC 4.2.1.59). Catalysed by 3-hydroxyacyl-[acyl-carrier protein] dehydratase / trans-2-decenoyl-[acyl-carrier protein] isomerase: Tel_12960; 3-hydroxyacyl-[acyl-carrier-protein] dehydratase: Tel_08080.
- UDP-N-acetylmuramoyl-L-alanine <=> UDP-N-acetylmuramoyl-L-alanyl-D-glutamate. ATP + UDP-N-acetylmuramoyl-L-alanine + D-Glutamate <=> ADP + Orthophosphate + UDP-N-acetylmuramoyl-L-alanyl-D-glutamate (R02783, EC 6.3.2.9). Catalysed by UDP-N-acetylmuramoylalanine--D-glutamate ligase: murD (Tel_03755).
- UDP-N-acetylmuramoyl-L-alanyl-gamma-D-glutamyl-L-lysine <=> UDPMurNAc(oyl-L-Ala-D-gamma-Glu-L-Lys-D-Ala-D-Ala). ATP + UDP-N-acetylmuramoyl-L-alanyl-gamma-D-glutamyl-L-lysine + D-Alanyl-D-alanine <=> ADP + Orthophosphate + UDPMurNAc(oyl-L-Ala-D-gamma-Glu-L-Lys-D-Ala-D-Ala) (R04573, EC 6.3.2.10). Catalysed by UDP-N-acetylmuramoyl-tripeptide--D-alanyl-D-alanine ligase: Tel_03745.
- UDPMurNAc(oyl-L-Ala-D-gamma-Glu-L-Lys-D-Ala-D-Ala) <=> MurAc(oyl-L-Ala-D-gamma-Glu-L-Lys-D-Ala-D-Ala)-diphospho-undecaprenol. UDPMurNAc(oyl-L-Ala-D-gamma-Glu-L-Lys-D-Ala-D-Ala) + di-trans,poly-cis-Undecaprenyl phosphate <=> UMP + MurAc(oyl-L-Ala-D-gamma-Glu-L-Lys-D-Ala-D-Ala)-diphospho-undecaprenol (R05629, EC 2.7.8.13). Catalysed by phospho-N-acetylmuramoyl-pentapeptide-transferase: Tel_03750.
- MurAc(oyl-L-Ala-D-gamma-Glu-L-Lys-D-Ala-D-Ala)-diphospho-undecaprenol <=> Undecaprenyl-diphospho-N-acetylmuramoyl-(N-acetylglucosamine)-L-alanyl-gamma-D-glutamyl-L-lysyl-D-alanyl-D-alanine. MurAc(oyl-L-Ala-D-gamma-Glu-L-Lys-D-Ala-D-Ala)-diphospho-undecaprenol + UDP-N-acetyl-alpha-D-glucosamine <=> Undecaprenyl-diphospho-N-acetylmuramoyl-(N-acetylglucosamine)-L-alanyl-gamma-D-glutamyl-L-lysyl-D-alanyl-D-alanine + UDP (R05662, EC 2.4.1.227). Catalysed by UDP-N-acetylglucosamine--N-acetylmuramyl-(pentapeptide) pyrophosphoryl-undecaprenol N-acetylglucosamine transferase: murG.
- P1,P4-Bis(5'-xanthosyl) tetraphosphate <=> XTP. P1,P4-Bis(5'-xanthosyl) tetraphosphate + H2O <=> XTP + Xanthosine 5'-phosphate (R02805, EC 3.6.1.17). Catalysed by bis(5'-nucleosidyl)-tetraphosphatase: Tel_03045.
- XTP <=> Xanthosine 5'-phosphate. XTP + H2O <=> Xanthosine 5'-phosphate + Diphosphate (R02720, EC 3.6.1.66). Catalysed by XTP/dITP diphosphohydrolase: Tel_00235.
- Pantetheine <=> Pantetheine 4'-phosphate. ATP + Pantetheine <=> ADP + Pantetheine 4'-phosphate (R02971, EC 2.7.1.33). Catalysed by type III pantothenate kinase: Tel_16770.
- UDP-N-acetylmuramoyl-L-alanine <=> UDP-N-acetylmuramate. ATP + UDP-N-acetylmuramate + L-Alanine <=> ADP + Orthophosphate + UDP-N-acetylmuramoyl-L-alanine (R03193, EC 6.3.2.8). Catalysed by UDP-N-acetylmuramate--alanine ligase: murC (Tel_03770).
- 3'-AMP <=> Adenosine. 3'-AMP + H2O <=> Adenosine + Orthophosphate (R01562, EC 3.1.3.6). Catalysed by 5'/3'-nucleotidase: Tel_06340.
- 3'-UMP <=> Uridine. 3'-UMP + H2O <=> Uridine + Orthophosphate (R01877, EC 3.1.3.6). Catalysed by 5'/3'-nucleotidase: Tel_06340.
- Cyanate <=> Carbamate. Cyanate + H+ + HCO3- <=> CO2 + Carbamate (R03546, EC 4.2.1.104). Catalysed by cyanate lyase: Tel_06995.
- Carbamate <=> Carbamoyl phosphate. ATP + Carbamate <=> ADP + Carbamoyl phosphate (R01395, EC 6.3.5.5). Catalysed by carbamoyl-phosphate synthase large subunit: carB; carbamoyl-phosphate synthase small subunit: Tel_06205.
- Linoleate <=> Phosphatidylcholine. Phosphatidylcholine + H2O <=> 1-Acyl-sn-glycero-3-phosphocholine + Linoleate (R07064, EC 3.1.1.4). Catalysed by phospholipase A1/A2: Tel_02660.
- Glutaminyl-tRNA <=> L-Glutamine. ATP + L-Glutamine + tRNA(Gln) <=> AMP + Diphosphate + Glutaminyl-tRNA (R03652, EC 6.1.1.18). Catalysed by glutaminyl-tRNA synthetase: Tel_13080.
- Phylloquinone <=> Phylloquinol. Phylloquinone + NADH + H+ <=> Phylloquinol + NAD+ (R03816, EC 1.6.5.2). Catalysed by NAD(P)H dehydrogenase (quinone): Tel_04785, Tel_08905.
- Glutaminyl-tRNA <=> L-Glutamyl-tRNA(Gln). Glutaminyl-tRNA + L-Glutamate + Orthophosphate + ADP <=> L-Glutamyl-tRNA(Gln) + L-Glutamine + ATP + H2O (R03905, EC 6.3.5.7). Catalysed by aspartyl-tRNA(Asn)/glutamyl-tRNA(Gln) amidotransferase subunit A: Tel_15140; aspartyl-tRNA(Asn)/glutamyl-tRNA(Gln) amidotransferase subunit B: gatB (Tel_15145); aspartyl-tRNA(Asn)/glutamyl-tRNA(Gln) amidotransferase subunit C: Tel_15135.
- 3'-CMP <=> Cytidine. 3'-CMP + H2O <=> Cytidine + Orthophosphate (R02370, EC 3.1.3.6). Catalysed by 5'/3'-nucleotidase: Tel_06340.
- 3-Hydroxyisovaleryl-CoA <=> 3-Methylcrotonyl-CoA. 3-Hydroxyisovaleryl-CoA <=> 3-Methylcrotonyl-CoA + H2O (R04137, EC 4.2.1.17). Catalysed by 3-hydroxyacyl-CoA dehydrogenase / enoyl-CoA hydratase / 3-hydroxybutyryl-CoA epimerase: Tel_15665.
- (2S,3S)-3-Hydroxy-2-methylbutanoyl-CoA <=> 2-Methylacetoacetyl-CoA. (2S,3S)-3-Hydroxy-2-methylbutanoyl-CoA + NAD+ <=> 2-Methylacetoacetyl-CoA + NADH + H+ (R04203, EC 1.1.1.35). Catalysed by 3-hydroxyacyl-CoA dehydrogenase / enoyl-CoA hydratase / 3-hydroxybutyryl-CoA epimerase: Tel_15665.
- (2S,3S)-3-Hydroxy-2-methylbutanoyl-CoA <=> 2-Methylbut-2-enoyl-CoA. (2S,3S)-3-Hydroxy-2-methylbutanoyl-CoA <=> 2-Methylbut-2-enoyl-CoA + H2O (R04204, EC 4.2.1.17). Catalysed by 3-hydroxyacyl-CoA dehydrogenase / enoyl-CoA hydratase / 3-hydroxybutyryl-CoA epimerase: Tel_15665.
- O-1-Alk-1-enyl-2-acyl-sn-glycero-3-phosphoethanolamine <=> 2-Acyl-1-(1-alkenyl)-sn-glycero-3-phosphate. O-1-Alk-1-enyl-2-acyl-sn-glycero-3-phosphoethanolamine + H2O <=> 2-Acyl-1-(1-alkenyl)-sn-glycero-3-phosphate + Ethanolamine (R07385, EC 3.1.4.4). Catalysed by phospholipase D1/2: Tel_01060.
- Selenohomocysteine <=> L-Selenomethionine. Selenohomocysteine + 5-Methyltetrahydropteroyltri-L-glutamate <=> L-Selenomethionine + Tetrahydropteroyltri-L-glutamate (R09365, EC 2.1.1.13). Catalysed by 5-methyltetrahydrofolate--homocysteine methyltransferase: Tel_01665.
- L-Selenomethionine <=> Selenomethionyl-tRNA(Met). ATP + L-Selenomethionine + tRNA(Met) <=> AMP + Diphosphate + Selenomethionyl-tRNA(Met) (R04773, EC 6.1.1.10). Catalysed by methionyl-tRNA synthetase: Tel_04685.
- Guanosine 3'-phosphate <=> Guanosine. Guanosine 3'-phosphate + H2O <=> Guanosine + Orthophosphate (R02148, EC 3.1.3.6). Catalysed by 5'/3'-nucleotidase: Tel_06340.
- cis-2-Chloro-4-carboxymethylenebut-2-en-1,4-olide <=> 2-Chloromaleylacetate. cis-2-Chloro-4-carboxymethylenebut-2-en-1,4-olide + H2O <=> 2-Chloromaleylacetate (R05511, EC 3.1.1.45). Catalysed by carboxymethylenebutenolidase: Tel_09970.
- 1-(1-Alkenyl)-sn-glycero-3-phosphoethanolamine <=> O-1-Alk-1-enyl-2-acyl-sn-glycero-3-phosphoethanolamine. O-1-Alk-1-enyl-2-acyl-sn-glycero-3-phosphoethanolamine + H2O <=> 1-(1-Alkenyl)-sn-glycero-3-phosphoethanolamine + Carboxylate (R07379, EC 3.1.1.4). Catalysed by phospholipase A1/A2: Tel_02660.
- 4-Fluoromuconolactone <=> 2-Maleylacetate. 4-Fluoromuconolactone + H2O <=> 2-Maleylacetate + Hydrofluoric acid (R08121, EC 3.1.1.45). Catalysed by carboxymethylenebutenolidase: Tel_09970.
- (S)-2-Aminobutanoate <=> 2-Oxobutanoate. (S)-2-Aminobutanoate + 2-Oxoglutarate <=> 2-Oxobutanoate + L-Glutamate (R10991, EC 2.6.1.42). Catalysed by branched-chain amino acid aminotransferase: Tel_02835.
- (S)-2-Aminobutanoate <=> gamma-L-Glutamyl-L-2-aminobutyrate. ATP + L-Glutamate + (S)-2-Aminobutanoate <=> ADP + Orthophosphate + gamma-L-Glutamyl-L-2-aminobutyrate (R10993, EC 6.3.2.2). Catalysed by glutamate---cysteine ligase: Tel_01440.
- gamma-L-Glutamyl-L-2-aminobutyrate <=> Ophthalmate. ATP + gamma-L-Glutamyl-L-2-aminobutyrate + Glycine <=> ADP + Orthophosphate + Ophthalmate (R10994, EC 6.3.2.3). Catalysed by glutathione synthase: Tel_01435.
- H. pylori KDO2-lipid IVA <=> Stearoyl-KDO2-lipid IVA. Octadecanoyl-[acyl-carrier protein] + H. pylori KDO2-lipid IVA <=> Stearoyl-KDO2-lipid IVA + Acyl-carrier protein (R12193, EC 2.3.1.-). Catalysed by Kdo2-lipid IVA lauroyltransferase/acyltransferase: Tel_02955, Tel_14935.
- Acyl-[acyl-carrier protein] <=> Acyl phosphate. Acyl-[acyl-carrier protein] + Orthophosphate <=> Acyl phosphate + Acyl-carrier protein (R12240, EC 2.3.1.274). Catalysed by phosphate acyltransferase: Tel_09480.
- Acyl-[acyl-carrier protein] + Malonyl-[acyl-carrier protein] <=> 3-Oxoacyl-[acyl-carrier protein] + CO2 + Acyl-carrier protein (R02768, EC 2.3.1.179, 2.3.1.41). Catalysed by 3-oxoacyl-[acyl-carrier-protein] synthase I: Tel_12955; 3-oxoacyl-[acyl-carrier-protein] synthase II: Tel_09455.

Other genes on the map
- Tel_00440: cytochrome C oxidase [K00404; EC 7.1.1.9]
- Tel_07440: cytochrome oxidase [K00404; EC 7.1.1.9]
- Tel_00445: cytochrome oxidase [K00405]
- Tel_07435: cytochrome oxidase subunit II [K00405]
- Tel_07425: cytochrome C oxidase subunit III [K00406]
- Tel_16680: cytochrome c class I [K00406]
- Tel_07430: hypothetical protein [K00407]
- Tel_15060: ubiquinol-cytochrome c reductase iron-sulfur subunit [K00411; EC 7.1.1.8]
- Tel_15070: hypothetical protein [K00413]
- Tel_08935: aminotransferase [K00507; EC 1.14.19.1]
- Tel_12395: ATP synthase F0F1 subunit A [K02108]
- Tel_14555: ATP synthase F0F1 subunit A [K02108]
- Tel_12405: hypothetical protein [K02109]
- Tel_14565: ATP synthase subunit B [K02109]
- Tel_12400: ATP synthase F0F1 subunit C [K02110]
- Tel_14560: ATP synthase subunit C [K02110]
- Tel_12410: ATP synthase subunit alpha [K02111; EC 7.1.2.2, 7.2.2.1]
- Tel_14575: ATP synthase subunit alpha [K02111; EC 7.1.2.2, 7.2.2.1]
- Tel_12370: ATP synthase subunit beta [K02112; EC 7.1.2.2, 7.2.2.1]
- Tel_14585: ATP synthase subunit beta [K02112; EC 7.1.2.2, 7.2.2.1]
- Tel_14570: ATP synthase F0F1 subunit delta [K02113]
- Tel_12375: ATP synthase F0F1 subunit epsilon [K02114]
- Tel_14590: ATP synthase F0F1 subunit epsilon [K02114]
- Tel_12415: ATP synthase subunit gamma [K02115]
- Tel_14580: ATP F0F1 synthase subunit gamma [K02115]
- Tel_02860: ADP-heptose--LPS heptosyltransferase [K02843; EC 2.4.99.24]
- Tel_02865: O-antigen ligase [K02847; EC 2.4.99.26]
- Tel_03735: cell division protein [K03587; EC 3.4.16.4]
- Tel_12450: hypothetical protein [K03885; EC 1.6.5.9]
- Tel_07985: penicillin-binding protein 1B [K05365; EC 2.4.99.28, 3.4.16.4]
- Tel_14195: peptidase [K05366; EC 2.4.99.28, 3.4.16.4]
- Tel_15115: penicillin-binding protein 2 [K05515; EC 3.4.16.4]
- Tel_15095: D-alanyl-D-alanine carboxypeptidase [K07258; EC 3.4.16.4]
- Tel_05190: hypothetical protein [K08738]
- Tel_12755: hypothetical protein [K08738]
- Tel_14260: hypothetical protein [K08738]
- Tel_08920: hypothetical protein [K15862; EC 7.1.1.9]
- Tel_10355: hypothetical protein [K29029; EC 5.3.2.2]

Modules complete in this genome
- Valine/isoleucine biosynthesis, pyruvate => valine / 2-oxobutanoate => isoleucine (M00019)
- Serine biosynthesis, glycerate-3P => serine (M00020)
- Cysteine biosynthesis, serine => cysteine (M00021)
- Shikimate pathway, phosphoenolpyruvate + erythrose-4P => chorismate (M00022)
- Tryptophan biosynthesis, chorismate => tryptophan (M00023)
- Histidine biosynthesis, PRPP => histidine (M00026)
- Ornithine biosynthesis, glutamate => ornithine (M00028)
- De novo purine biosynthesis, PRPP + glutamine => IMP (M00048)
- Adenine ribonucleotide biosynthesis, IMP => ADP,ATP (M00049)
- Guanine ribonucleotide biosynthesis, IMP => GDP,GTP (M00050)
- Pyrimidine ribonucleotide biosynthesis, UMP => UDP/UTP,CDP/CTP (M00052)
- Cytochrome c oxidase, cbb3-type (M00156)
- beta-Oxidation, acyl-CoA synthesis (M00086)
- CMP-KDO biosynthesis, ribulose-5P => CMP-KDO (M00063)
- ADP-LDmanHep biosynthesis, sedoheptulose-7P => ADP-LDmanHep (M00064)
- NADH:quinone oxidoreductase, prokaryotes (M00144)
- Succinate dehydrogenase, prokaryotes (M00149)
- Citrate cycle, first carbon oxidation, oxaloacetate => 2-oxoglutarate (M00010)
- Glycolysis, core module involving three-carbon compounds (M00002)
- Pentose phosphate pathway (Pentose phosphate cycle) (M00004)
- PRPP biosynthesis, ribose-5P => PRPP (M00005)
- Pentose phosphate pathway, oxidative phase, glucose-6P => ribulose-5P (M00006)
- Glycolysis (Embden-Meyerhof pathway), glucose => pyruvate (M00001)
- NAD biosynthesis, aspartate => quinolinate => NAD (M00115)
- Ubiquinone biosynthesis, prokaryotes, chorismate (+ polyprenyl-PP) => ubiquinol (M00117)
- Glutathione biosynthesis, glutamate => glutathione (M00118)
- Pentose phosphate pathway, non-oxidative phase, fructose-6P => ribose-5P (M00007)
- Proline biosynthesis, glutamate => proline (M00015)
- Lysine biosynthesis, succinyl-DAP pathway, aspartate => lysine (M00016)
- Coenzyme A biosynthesis, pantothenate => CoA (M00120)
- Heme biosynthesis, plants and bacteria, glutamate => heme (M00121)
- Cobalamin biosynthesis, cobyrinate a,c-diamide => cobalamin (M00122)
- Biotin biosynthesis, pimeloyl-ACP/CoA => biotin (M00123)
- UDP-Glc biosynthesis, Glc => UDP-Glc (M00549)
- Glycine cleavage system (M00621)
- Assimilatory nitrate reduction, nitrate => ammonia (M00531)
- Trehalose biosynthesis, D-glucose-1P => trehalose (M00565)
- Isoleucine biosynthesis, threonine => 2-oxobutanoate => isoleucine (M00570)
- Pimeloyl-ACP biosynthesis, BioC-BioH pathway, malonyl-ACP => pimeloyl-ACP (M00572)
- F-type ATPase, prokaryotes and chloroplasts (M00157)
- Leucine biosynthesis, 2-oxoisovalerate => 2-oxoisocaproate (M00432)
- Fatty acid biosynthesis, initiation (M00082)
- Fatty acid biosynthesis, elongation (M00083)
- Pyruvate oxidation, pyruvate => acetyl-CoA (M00307)
- Phosphatidylcholine (PC) biosynthesis, PE => PC (M00091)
- Phosphatidylethanolamine (PE) biosynthesis, PA => PS => PE (M00093)
- Reductive pentose phosphate cycle (Calvin cycle) (M00165)
- Arginine biosynthesis, ornithine => arginine (M00844)
- Siroheme biosynthesis, glutamyl-tRNA => siroheme (M00846)
- dTDP-L-Rha biosynthesis, Glc-1P => dTDP-L-Rha (M00793)
- Glycogen biosynthesis, glucose-1P => glycogen/starch (M00854)
- Lipoic acid biosynthesis, plants and bacteria, octanoyl-ACP => dihydrolipoyl-E2/H (M00881)
- Molybdenum cofactor biosynthesis, GTP => molybdenum cofactor (M00880)
- UDP-L-FucNAc biosynthesis, UDP-GlcNAc => UDP-L-FucNAc (M00923)
- Proline degradation, proline => glutamate (M00970)
- UDP-GlcNAc biosynthesis, prokaryotes, Fru-6P => UDP-GlcNAc (M00909)
- UDP-MurNAc biosynthesis, Fru-6P => UDP-MurNAc (M00995)
- PreQ1 biosynthesis, GTP => 7-Aminomethyl-7-deazaguanine (M00988)
- UDP-GlcA/GalA biosynthesis, UDP-Glc => UDP-GlcA => UDP-GalA (M00999)
- UDP-MurNAc biosynthesis, anhMurNAc => UDP-MurNAc (M00996)
- GDP-Man biosynthesis, Fru-6P => GDP-Man (M01000)

Related pathways
- Glycolysis / Gluconeogenesis; Citrate cycle (TCA cycle); Pentose phosphate pathway; Pentose and glucuronate interconversions; Fructose and mannose metabolism; Galactose metabolism; Ascorbate and aldarate metabolism; Fatty acid biosynthesis; Fatty acid degradation; Mycolic acid biosynthesis; Steroid biosynthesis; Ubiquinone and other terpenoid-quinone biosynthesis; Oxidative phosphorylation; Arginine biosynthesis; Purine metabolism; Pyrimidine metabolism; Alanine, aspartate and glutamate metabolism; Glycine, serine and threonine metabolism; Monobactam biosynthesis; Cysteine and methionine metabolism; Valine, leucine and isoleucine degradation; Valine, leucine and isoleucine biosynthesis; Lysine biosynthesis; Lysine degradation; Arginine and proline metabolism; Carbapenem biosynthesis; Histidine metabolism; Tyrosine metabolism; Phenylalanine metabolism; Chlorocyclohexane and chlorobenzene degradation; Benzoate degradation; Fluorobenzoate degradation; Tryptophan metabolism; Phenylalanine, tyrosine and tryptophan biosynthesis; Novobiocin biosynthesis; beta-Alanine metabolism; Taurine and hypotaurine metabolism; Selenocompound metabolism; Cyanoamino acid metabolism; D-Amino acid metabolism; Glutathione metabolism; Starch and sucrose metabolism; Amino sugar and nucleotide sugar metabolism; Streptomycin biosynthesis; Polyketide sugar unit biosynthesis; Acarbose and validamycin biosynthesis; Lipopolysaccharide biosynthesis; Biosynthesis of various nucleotide sugars; Exopolysaccharide biosynthesis; Peptidoglycan biosynthesis; Teichoic acid biosynthesis; Glycerolipid metabolism; Inositol phosphate metabolism; Glycerophospholipid metabolism; Ether lipid metabolism; alpha-Linolenic acid metabolism; Pyruvate metabolism; Toluene degradation; Aminobenzoate degradation; Glyoxylate and dicarboxylate metabolism; Nitrotoluene degradation; Propanoate metabolism; Butanoate metabolism; C5-Branched dibasic acid metabolism; One carbon pool by folate; Methane metabolism; Carbon fixation by Calvin cycle; Other carbon fixation pathways; Thiamine metabolism; Riboflavin metabolism; Vitamin B6 metabolism; Nicotinate and nicotinamide metabolism; Pantothenate and CoA biosynthesis; Biotin metabolism; Lipoic acid metabolism; Folate biosynthesis; Porphyrin metabolism; Terpenoid backbone biosynthesis; Carotenoid biosynthesis; Pinene, camphor and geraniol degradation; Sesquiterpenoid and triterpenoid biosynthesis; Nitrogen metabolism; Sulfur metabolism; Caprolactam degradation; Biosynthesis of various plant secondary metabolites; Biosynthesis of unsaturated fatty acids
